blankName (saracardoso/Metabolic_Models): Bile acid biosynthesis (part 2 of 2)
Organism: Homo sapiens
230 reactions and 97 genes.

116. MAR01682, EC 1.14.13.15
   5beta-cholestane-3alpha,7alpha-diol + H+ + NADPH + O2 => 5beta-cholestane-3alpha,7alpha,26-triol + H2O + NADP+  (mitochondria)
   Genes: CYP27A1
   Evidence: PMID 1708392, 2019602, 9660774
   MetaNetX MNXR124746 Closed in the default model.

117. MAR01685, EC 1.14.13.15
   5beta-cholestane-3alpha,7alpha,26-triol + NADP+ => 3alpha,7alpha-dihydroxy-5beta-cholestan-26-al + H+ + NADPH  (mitochondria)
   Genes: CYP27A1
   Evidence: PMID 1708392, 9660774
   MetaNetX MNXR124750 Closed in the default model.

118. MAR01693, EC 1.14.13.15
   3alpha,7alpha-dihydroxy-5beta-cholestan-26-al + NADPH + O2 => 3alpha,7alpha-dihydroxy-5beta-cholestanate + H2O + NADP+  (mitochondria)
   Genes: CYP27A1
   Evidence: PMID 1708392, 9660774
   KEGG R08760; MetaNetX MNXR105423, MNXR124749 Closed in the default model.

119. RE1807M (MAR02891), EC 1.14.13.67
   3alpha,7alpha-dihydroxy-5beta-cholestan-26-al + H2O + NADP+ => 3alpha,7alpha-dihydroxy-5beta-cholestanate + 2 H+ + NADPH  (mitochondria)
   Genes: CYP27A1
   Evidence: PMID 9660774
   MetaNetX MNXR103542 Closed in the default model.

120. 5-Beta-Cytochrome P450, Family 27, Subfamily A, Polypeptide 1 (MAR01567), EC 1.14.13.15
   5beta-cholestane-3alpha,7alpha,26-triol + H+ + NADPH + O2 => 3alpha,7alpha-dihydroxy-5beta-cholestan-26-al + 2 H2O + NADP+  (mitochondria)
   Genes: CYP27A1
   MetaNetX MNXR102269 Closed in the default model.

121. RE1804M (MAR02885), EC 1.5.3.11
   5beta-cholestane-3alpha,7alpha,26-triol + NAD+ => 3alpha,7alpha-dihydroxy-5beta-cholestan-26-al + H+ + NADH  (mitochondria)
   Genes: CYP27A1
   Evidence: PMID 9660774 Closed in the default model.

122. MAR01687, EC 1.14.15.15
   5beta-cholestane-3alpha,7alpha-diol + H+ + NADPH + O2 => 5beta-cholestane-3alpha,7alpha,27-triol + H2O + NADP+  (mitochondria)
   Genes: CYP27A1
   Evidence: PMID 11454857 Closed in the default model.

123. MAR01689, EC 1.14.15.15
   5beta-cholestane-3alpha,7alpha,27-triol + NAD+ => 3alpha,7alpha-dihydroxy-5beta-cholestan-27-al + H+ + NADH  (mitochondria)
   Genes: CYP27A1
   Evidence: PMID 9660774 Closed in the default model.

124. MAR01691, EC 1.14.13.15
   3alpha,7alpha-dihydroxy-5beta-cholestan-27-al + H2O + NADP+ => 3alpha,7alpha-dihydroxy-5beta-cholestanate + 2 H+ + NADPH  (mitochondria)
   Genes: CYP27A1
   Evidence: PMID 9660774
   MetaNetX MNXR103542 Closed in the default model.

125. MAR01699, EC 6.2.1.28, 6.2.1.7
   3alpha,7alpha-dihydroxy-5beta-cholestanate + ATP + CoA => 25(R)DHCA-CoA + AMP + PPi  (endoplasmic reticulum)
   Genes: SLC27A5 or SLC27A2
   Evidence: PMID 10198260, 12543708, 3183523
   KEGG R08738; MetaNetX MNXR105206, MNXR108935

126. MAR01700, EC 6.2.1.28, 6.2.1.7
   3alpha,7alpha-dihydroxy-5beta-cholestanate + ATP + CoA => 25(R)DHCA-CoA + AMP + PPi  (peroxisome)
   Genes: SLC27A5 or SLC27A2
   Evidence: PMID 10198260, 12543708, 3183523
   KEGG R08738; MetaNetX MNXR105206, MNXR108935

127. MAR01703, EC 5.1.99.4
   25(R)DHCA-CoA => 25(S)DHCA-CoA  (peroxisome)
   Genes: AMACR
   Evidence: PMID 7649182, 11060344, 10655068
   KEGG R08739; MetaNetX MNXR124748 Closed in the default model.

128. MAR01704, EC 1.17.99.3
   25(S)DHCA-CoA + O2 => 3alpha,7alpha-dihydroxy-5beta-cholest-24-enoyl-CoA + H2O2  (peroxisome)
   Genes: ACOX2
   Evidence: PMID 8943006, 8387517
   MetaNetX MNXR124227 Closed in the default model.

129. MAR01706, EC 4.2.1.107
   3alpha,7alpha-dihydroxy-5beta-cholest-24-enoyl-CoA + H2O => (24R,25R)3alpha,7alpha,24-trihydroxy-5beta-cholestanoyl-CoA  (peroxisome)
   Genes: ACAA1 and EHHADH and HSD17B4
   Evidence: PMID 8902629
   KEGG R04809; MetaNetX MNXR123029

130. MAR01708, EC 4.2.1.107
   (24R,25R)3alpha,7alpha,24-trihydroxy-5beta-cholestanoyl-CoA + NAD+ => 3alpha,7alpha-dihydroxy-24-oxo-5beta-cholestanoyl coa + H+ + NADH  (peroxisome)
   Genes: ACAA1 and EHHADH and HSD17B4
   Evidence: PMID 8902629
   KEGG R04810; MetaNetX MNXR124228

131. MAR01710, EC 2.3.1.176, 2.3.1.154
   3alpha,7alpha-dihydroxy-24-oxo-5beta-cholestanoyl coa + CoA => chenodeoxycholoyl-CoA + propanoyl-CoA  (peroxisome)
   Genes: ACAA1 or SCP2 or MYO5B
   Evidence: PMID 1703300, 10706581
   KEGG R04811; MetaNetX MNXR109135

132. MAR01720, EC 2.3.1.65
   chenodeoxycholoyl-CoA + taurine => CoA + taurochenodeoxycholate  (peroxisome)
   Genes: BAAT
   Evidence: PMID 12810727, 6884990
   KEGG R08745; MetaNetX MNXR96207

133. Bile Acid Coenzyme A: Amino Acid N-Acyltransferase (MAR00085), EC 2.3.1.65
   chenodeoxycholoyl-CoA + glycine => CoA + glycochenodeoxycholate  (peroxisome)
   Genes: BAAT
   MetaNetX MNXR96205 Closed in the default model.

134. Hydroxysteroid (17-Beta) Dehydrogenase 4 (MAR01456)
   (24R,25R)3alpha,7alpha,24-trihydroxy-5beta-cholestanoyl-CoA + 2 H+ + 2 NADPH + O2 => 3alpha,7alpha-dihydroxy-5beta-cholest-24-enoyl-CoA + 3 H2O + 2 NADP+  (peroxisome)
   Genes: HSD17B4
   MetaNetX MNXR100718

135. Acyl-Coenzyme A Oxidase 2, Branched Chain (MAR00059), EC 1.3.3.6
   3alpha,7alpha-dihydroxy-5beta-cholest-24-enoyl-CoA + FADH2 + 0.5 O2 => (24R,25R)3alpha,7alpha,24-trihydroxy-5beta-cholestanoyl-CoA + FAD  (peroxisome)
   Genes: ACOX2
   Evidence: PMID 11181649
   MetaNetX MNXR95389 Closed in the default model.

136. Peroxisomal Thiolase 2 (MAR01711), EC 2.7.7.4
   7 3alpha,7alpha-dihydroxy-5beta-cholest-24-enoyl-CoA + 3 CO2 + 8 CoA + 2 H2O => 8 propanoyl-CoA + 7 Chenodeoxyglycocholoyl Coenzyme A  (peroxisome)
   Genes: SCP2
   Evidence: PMID 1703300
   MetaNetX MNXR104295

137. Bile Acid Coenzyme A: Amino Acid N-Acyltransferase (MAR00084), EC 2.3.1.65
   glycine + Chenodeoxyglycocholoyl Coenzyme A => CoA + glycochenodeoxycholate  (peroxisome)
   Genes: BAAT
   MetaNetX MNXR96204

138. Alpha-Methylacyl Coenzyme A Racemase (Reductase) (MAR00069), EC 5.1.99.4
   25(R)DHCA-CoA + 0.5 O2 => 3alpha,7alpha-dihydroxy-5beta-cholest-24-enoyl-CoA + H2O  (peroxisome)
   Genes: AMACR
   MetaNetX MNXR95798

139. Propionyl Coenzyme A C2-Trimethyltridecanoyltransferase (MAR02953), EC 2.3.1.154
   25(R)DHCA-CoA + CoA + O2 => chenodeoxycholoyl-CoA + H2O + propanoyl-CoA  (peroxisome)
   Genes: SCP2
   Evidence: PMID 10706581
   MetaNetX MNXR103560

140. MAR01727, EC 6.2.1.7
   AMP + chenodeoxycholoyl-CoA + PPi <=> ATP + chenodiol + CoA  (endoplasmic reticulum)
   Genes: SLC27A5 or SLC27A2
   Evidence: PMID 10749848, 10884298, 15026425, 438652, 6173037
   KEGG R08743; MetaNetX MNXR103559, MNXR105363

141. MAR01735, EC 1.14.13.98
   cholesterol + H+ + NADPH + O2 => 24-hydroxycholesterol + H2O + NADP+  (cytosol)
   Genes: CYP46A1
   Evidence: PMID 14640697, 10377398
   KEGG R07207; MetaNetX MNXR124223

142. MAR01737, EC 1.14.13.99
   24-hydroxycholesterol + H+ + NADPH + O2 => cholest-5-ene-3beta,7alpha,24(S)-triol + H2O + NADP+  (cytosol)
   Genes: CYP39A1
   Evidence: PMID 10748047
   MetaNetX MNXR124735 Closed in the default model.

143. MAR01738, EC 1.1.1.181
   cholest-5-ene-3beta,7alpha,24(S)-triol + NAD+ => 4-cholesten-7alpha,24(S)-diol-3-one + H+ + NADH  (cytosol)
   Genes: HSD3B7
   Evidence: PMID 12679481, 11067870
   MetaNetX MNXR124761

144. MAR01739, EC 1.14.13.95
   4-cholesten-7alpha,24(S)-diol-3-one + H+ + NADPH + O2 => 4-cholesten-7alpha,12alpha,24(S)-triol-3-one + H2O + NADP+  (cytosol)
   Genes: CYP8B1
   Evidence: PMID 10051404
   MetaNetX MNXR124751

145. MAR01740, EC 1.3.1.3
   4-cholesten-7alpha,12alpha,24(S)-triol-3-one + H+ + NADPH => 5beta-cholestan-7alpha,12alpha,24(S)-triol-3-one + NADP+  (cytosol)
   Genes: AKR1D1
   Evidence: PMID 7508385
   MetaNetX MNXR124230

146. MAR01742, EC 1.1.1.50
   5beta-cholestan-7alpha,12alpha,24(S)-triol-3-one + H+ + NADPH => 5beta-cholestan-3alpha,7alpha,12alpha,24(S)-tetrol + NADP+  (cytosol)
   Genes: AKR1C4
   Evidence: PMID 11158055
   MetaNetX MNXR124232

147. MAR01741, EC 1.3.1.3
   4-cholesten-7alpha,24(S)-diol-3-one + H+ + NADPH => 5beta-cholestan-7alpha,24(S)-diol-3-one + NADP+  (cytosol)
   Genes: AKR1D1
   Evidence: PMID 7508385
   MetaNetX MNXR124229

148. MAR01743, EC 1.1.1.50
   5beta-cholestan-7alpha,24(S)-diol-3-one + H+ + NADPH => 5beta-cholestan-3alpha,7alpha,24(S)-triol + NADP+  (cytosol)
   Genes: AKR1C4
   Evidence: PMID 11158055
   MetaNetX MNXR124231

149. MAR01746, EC 1.14.13.15
   5beta-cholestan-3alpha,7alpha,12alpha,24(S)-tetrol + H+ + NADPH + O2 => 5beta-cholestan-3alpha,7alpha,12alpha,24(S),27-pentol + H2O + NADP+  (mitochondria)
   Genes: CYP27A1
   Evidence: PMID 1708392, 2019602, 9660774
   MetaNetX MNXR124760

150. MAR01748, EC 1.14.13.15
   5beta-cholestan-3alpha,7alpha,12alpha,24(S),27-pentol + H+ + NADPH + O2 => 3alpha,7alpha,12alpha,24(S)-tetrahydroxy-5beta-cholestan-27-al + 2 H2O + NADP+  (mitochondria)
   Genes: CYP27A1
   Evidence: PMID 1708392, 9660774
   MetaNetX MNXR124759

151. MAR01750, EC 1.14.13.15
   3alpha,7alpha,12alpha,24(S)-tetrahydroxy-5beta-cholestan-27-al + NADPH + O2 => H2O + NADP+ + tetraHCA  (mitochondria)
   Genes: CYP27A1
   Evidence: PMID 1708392, 9660774
   MetaNetX MNXR124753

152. MAR01747, EC 1.14.13.15
   5beta-cholestan-3alpha,7alpha,24(S)-triol + H+ + NADPH + O2 => 5beta-cholestan-3alpha,7alpha,24(S),27-tetrol + H2O + NADP+  (mitochondria)
   Genes: CYP27A1
   Evidence: PMID 1708392, 2019602, 9660774
   MetaNetX MNXR124762

153. MAR01749, EC 1.14.13.15
   5beta-cholestan-3alpha,7alpha,24(S),27-tetrol + H+ + NADPH + O2 => 3alpha,7alpha,24(S)-trihydroxy-5beta-cholestan-27-al + 2 H2O + NADP+  (mitochondria)
   Genes: CYP27A1
   Evidence: PMID 1708392, 9660774
   MetaNetX MNXR124754

154. MAR01751, EC 1.14.13.15
   3alpha,7alpha,24(S)-trihydroxy-5beta-cholestan-27-al + NADPH + O2 => 3,7,24THCA + H2O + NADP+  (mitochondria)
   Genes: CYP27A1
   Evidence: PMID 1708392, 9660774
   MetaNetX MNXR124757

155. MAR01754, EC 6.2.1.7
   ATP + CoA + tetraHCA => 25(R)TetraHCA-CoA + AMP + PPi  (cytosol)
   Genes: SLC27A5 or SLC27A2
   Evidence: PMID 10479480, 10749848, 11980911
   MetaNetX MNXR124755

156. MAR01756, EC 6.2.1.7
   3,7,24THCA + ATP + CoA => 3,7,24THCA-CoA + AMP + PPi  (cytosol)
   Genes: SLC27A5 or SLC27A2
   Evidence: PMID 10479480, 10749848, 11980911
   MetaNetX MNXR124752

157. MAR01760, EC 5.1.99.4
   25(R)TetraHCA-CoA => (24R,25R)3alpha,7alpha,12alpha,24-tetrahydroxy-5beta-cholestanoyl-CoA  (peroxisome)
   Genes: AMACR
   Evidence: PMID 7649182, 11060344, 10655068
   MetaNetX MNXR124758

158. MAR01761, EC 5.1.99.4
   3,7,24THCA-CoA => (24R,25R)3alpha,7alpha,24-trihydroxy-5beta-cholestanoyl-CoA  (peroxisome)
   Genes: AMACR
   Evidence: PMID 7649182, 11060344, 10655068
   MetaNetX MNXR124756

159. MAR01762, EC 1.14.13.15
   cholesterol + H+ + NADPH + O2 => 27-hydroxycholesterol + H2O + NADP+  (mitochondria)
   Genes: CYP27A1
   Evidence: PMID 1708392
   KEGG R01452; MetaNetX MNXR121070

160. MAR01765, EC 1.14.13.100
   27-hydroxycholesterol + H+ + NADPH + O2 => cholest-5-ene-3beta,7alpha,27-triol + H2O + NADP+  (cytosol)
   Genes: CYP7B1
   Evidence: PMID 10588945
   KEGG R07372; MetaNetX MNXR124727

161. MAR01766, EC 1.1.1.181
   cholest-5-ene-3beta,7alpha,27-triol + NAD+ => 4-cholesten-7alpha,27-diol-3-one + H+ + NADH  (cytosol)
   Genes: HSD3B7
   Evidence: PMID 12679481, 11067870
   MetaNetX MNXR124763 Closed in the default model.

162. MAR01767, EC 1.14.13.95
   4-cholesten-7alpha,27-diol-3-one + H+ + NADPH + O2 => 4-cholesten-7alpha,12alpha,27-triol-3-one + H2O + NADP+  (cytosol)
   Genes: CYP8B1
   Evidence: PMID 10051404
   MetaNetX MNXR124764 Closed in the default model.

163. MAR01768, EC 1.3.1.3
   4-cholesten-7alpha,12alpha,27-triol-3-one + H+ + NADPH => 5beta-cholestan-7alpha,12alpha,27-triol-3-one + NADP+  (cytosol)
   Genes: AKR1D1
   Evidence: PMID 7508385
   MetaNetX MNXR124234 Closed in the default model.

164. MAR01770, EC 1.1.1.50
   5beta-cholestan-7alpha,12alpha,27-triol-3-one + H+ + NADPH => 5beta-cholestane-3alpha,7alpha,12alpha,26-tetrol + NADP+  (cytosol)
   Genes: AKR1C4
   Evidence: PMID 11158055
   MetaNetX MNXR124233 Closed in the default model.

165. MAR01769, EC 1.3.1.3
   4-cholesten-7alpha,27-diol-3-one + H+ + NADPH => 5beta-cholestan-7alpha,27-diol-3-one + NADP+  (cytosol)
   Genes: AKR1D1
   Evidence: PMID 7508385
   MetaNetX MNXR124235 Closed in the default model.

166. MAR01771, EC 1.1.1.50
   5beta-cholestan-7alpha,27-diol-3-one + H+ + NADPH => 5beta-cholestane-3alpha,7alpha,26-triol + NADP+  (cytosol)
   Genes: AKR1C4
   Evidence: PMID 11158055
   MetaNetX MNXR124236 Closed in the default model.

167. MAR01776, EC 1.14.99.38
   cholesterol + H+ + NADPH + O2 => 25-hydroxycholesterol + H2O + NADP+  (endoplasmic reticulum)
   Genes: CH25H
   Evidence: PMID 9852097
   Rhea 46133, 46132; MetaNetX MNXR96660

168. MAR01777, EC 1.14.13.100
   25-hydroxycholesterol + H+ + NADPH + O2 => cholest-5-ene-3beta,7alpha,25-triol + H2O + NADP+  (endoplasmic reticulum)
   Genes: CYP7B1
   Evidence: PMID 10588945
   KEGG R07209; MetaNetX MNXR124732

169. Cholest-5-Ene-3Beta, 7Alpha-Diol:NAD+ 3-Oxidoreductase Bile Acid Biosynthesis (MAR02184), EC 1.1.1.181
   25-hydroxycholesterol + NADP+ => 7alpha-hydroxycholest-4-en-3-one + H+ + NADPH  (endoplasmic reticulum)
   Genes: HSD3B7
   Evidence: PMID 12679481
   MetaNetX MNXR105366 Closed in the default model.

170. MAR01781, EC 1.14.99.38
   cholesterol + H+ + NADPH + O2 => 20-hydroxycholesterol + H2O + NADP+  (endoplasmic reticulum)
   Genes: CH25H
   Evidence: PMID 9852097
   MetaNetX MNXR96660

171. MAR01783, EC 1.1.1.145, 5.3.3.1
   20-hydroxycholesterol + NAD+ => 7alpha-hydroxycholest-4-en-3-one + H+ + NADH  (endoplasmic reticulum)
   Genes: HSD3B1 or HSD3B2
   Evidence: PMID 11067870, 11454857, 10599696, 1401999
   MetaNetX MNXR100731

172. MAR01784, EC 1.14.99.38
   cholesterol + H+ + NADPH + O2 => 26-hydroxycholesterol + H2O + NADP+  (mitochondria)
   Genes: CH25H
   Evidence: PMID 9852097
   Rhea 43837, 43836; KEGG R08505; MetaNetX MNXR96660

173. RE2814M (MAR03259), EC 3.5.1.14
   26-hydroxycholesterol + NAD+ <=> H+ + NADH + 7alpha-hydroxycholest-4-en-3-one  (mitochondria)
   MetaNetX MNXR103726

174. Steroid Delta-Isomerase (MAR02881), EC 5.3.3.1
   NAD+ + 20-hydroxycholesterol <=> H+ + NADH + 7alpha-hydroxycholest-4-en-3-one  (mitochondria)
   Genes: HSD3B1 or HSD3B2
   Evidence: PMID 10599696, 11067870, 11454857, 1401999
   MetaNetX MNXR103539

175. MAR01785, EC 1.14.99.38
   cholesterol + H+ + NADPH + O2 => 26-hydroxycholesterol + H2O + NADP+  (endoplasmic reticulum)
   Genes: CH25H
   Evidence: PMID 9852097
   Rhea 43837, 43836; KEGG R08505; MetaNetX MNXR96660

176. MAR01787
   26-hydroxycholesterol + NAD+ => 7alpha-hydroxycholest-4-en-3-one + H+ + NADH  (endoplasmic reticulum)
   MetaNetX MNXR103726 Closed in the default model.

177. Oxysterol 7Alpha-Hydroxylase (MAR01574)
   26-hydroxycholesterol + H+ + NADPH + O2 => H2O + NADP+ + cholest-5-ene-3beta,7alpha,27-triol  (endoplasmic reticulum)
   Genes: CYP7B1
   MetaNetX MNXR102296

178. MAR01786, EC 1.14.99.38
   cholesterol + H+ + NADPH + O2 => 26-hydroxycholesterol + H2O + NADP+  (cytosol)
   Genes: CH25H
   Evidence: PMID 9852097
   Rhea 43837, 43836; KEGG R08505; MetaNetX MNXR96660

179. MAR01797, EC 1.14.13.-
   26-hydroxycholesterol + H+ + NADPH + O2 => cholest-5-ene-3beta,7alpha,27-triol + H2O + NADP+  (cytosol)
   Genes: CYP2E1 or CYP27A1
   Evidence: PMID 11181760, 11067870, 11454857
   KEGG R07372; MetaNetX MNXR102296 Closed in the default model.

180. MAR01810, EC 1.14.13.67
   5beta-cholestan-3alpha,7alpha,12alpha-triol + H+ + NADPH + O2 => 5beta-cholestane-3alpha,7alpha,12alpha,25-tetrol + H2O + NADP+  (endoplasmic reticulum)
   Genes: CYP3A4
   Evidence: PMID 11454857, 9931427, 10706592
   MetaNetX MNXR103541

181. MAR01811, EC 1.14.13.15
   5beta-cholestane-3alpha,7alpha,12alpha,25-tetrol + H+ + NADPH + O2 => 5beta-cholestane-3alpha,7alpha,12alpha,24s,25-pentol + H2O + NADP+  (endoplasmic reticulum)
   Genes: CYP27A1
   Evidence: PMID 11454857
   MetaNetX MNXR103543

182. MAR01813, EC 1.1.1.-
   3alpha,7alpha,12alpha,25-tetrahydroxy-5beta-cholestane-24-one + H+ + NADPH <=> 5beta-cholestane-3alpha,7alpha,12alpha,24s,25-pentol + NADP+  (endoplasmic reticulum)
   Genes: HSD17B14 or HSD3B7 or DHRS2 or HTATIP2 or RDH10 or MDH1B or RDH12 or CBR4 or CTBP1 or RDH13 or BDH2 or HSD11B1L or SDR9C7 or SDR16C5 or HSD11B2 or SDR42E2 or SDR42E1 or WWOX or AKR1C1 or ADH5 or AKR1B10 or HSD17B11 or AKR1C4 or HSD17B8 or AKR1B15 or RDH14
   Evidence: PMID 9931427, 10706592
   MetaNetX MNXR103706

183. MAR01831, EC 1.14.13.17
   cholate + H2O + NADP+ => 3alpha,12alpha-dihydroxy-5beta-cholanate + H+ + NADPH + O2  (endoplasmic reticulum)
   Genes: CYP7A1
   Evidence: PMID 12393855, 11344576

184. MAR01833, EC 6.2.1.7
   3alpha,12alpha-dihydroxy-5beta-cholanate + ATP + CoA <=> AMP + deoxycholoyl-CoA + PPi  (endoplasmic reticulum)
   Genes: SLC27A5 or SLC27A2
   Evidence: PMID 6639941
   MetaNetX MNXR103707

185. UDP-Glucuronosyltransferase (UGT) ER (deoxycholic acid) (MAR12188), EC 2.4.1.17
   3alpha,12alpha-dihydroxy-5beta-cholanate + UDP-glucuronate => UDP + Deoxycholic acid-24glucuronide, CDA-24G  (endoplasmic reticulum)
   Genes: UGT2B7 or UGT2A1
   Evidence: PMID 23756265, 21995321 Closed in the default model.

186. UDP-Glucuronosyltransferase (UGT) ER (deoxycholic acid) (MAR12192), EC 2.4.1.17
   3alpha,12alpha-dihydroxy-5beta-cholanate + UDP-glucuronate => UDP + Deoxycholic acid-3glucuronide, CDA-3G  (endoplasmic reticulum)
   Genes: UGT2B7 or UGT2A1
   Evidence: PMID 23756265, 21995321 Closed in the default model.

187. MAR01840, EC 1.14.13.95
   H+ + lithocholate + NADPH + O2 => 3alpha,12alpha-dihydroxy-5beta-cholanate + H2O + NADP+  (endoplasmic reticulum)
   Genes: CYP8B1
   Evidence: PMID 11980911
   MetaNetX MNXR103708 Closed in the default model.

188. MAR01842, EC 6.2.1.-, 2.3.1.65
   AMP + H+ + PPi + taurolithocholate => ATP + lithocholate + taurine  (peroxisome)
   Genes: BAAT
   Evidence: PMID 11980911, 11980911 Closed in the default model.

189. MAR01846, EC 2.8.2.14
   glycolithocholate + PAPS => H+ + PAP + sulfoglycolithocholate  (cytosol)
   Genes: SULT2A1

190. MAR03908, EC 1.13.11.20
   cysteine + O2 => 3-sulfinoalanine + 2 H+  (cytosol)
   Genes: CDO1
   Evidence: PMID 7524679
   Rhea 20442, 20441; KEGG R00893; MetaNetX MNXR96993

191. MAR03910, EC 4.1.1.15, 4.1.1.29
   3-sulfinoalanine + 2 H+ => CO2 + hypotaurine  (cytosol)
   Genes: GAD1 or GAD2 or CSAD
   Evidence: PMID 1516767, 6128735, 6956856
   KEGG R02466; MetaNetX MNXR107527, MNXR94978 Closed in the default model.

192. MAR08063
   2 3-sulfinoalanine + 2 H+ + O2 => 2 L-cysteate  (cytosol)
   MetaNetX MNXR94979 Closed in the default model.

193. MAR08065, EC 4.1.1.15, 4.1.1.29
   H+ + L-cysteate => CO2 + taurine  (cytosol)
   Genes: GAD1 or GAD2 or CSAD
   Rhea 25222, 25221; KEGG R01682; MetaNetX MNXR101032 Closed in the default model.

194. MAR04679, EC 1.13.11.19
   cysteamine + O2 => H+ + hypotaurine  (cytosol)
   Genes: ADO
   Evidence: PMID 17153586, 17581819, 3657558
   Rhea 14410, 14409; KEGG R02467; MetaNetX MNXR107528, MNXR96988

195. MAR08064
   2 3-sulfinoalanine + 2 H+ + O2 => 2 L-cysteate  (mitochondria)

196. Cytochrome P450, Family 46, Subfamily A, Polypeptide 1 (MAR01571)
   cholesterol + H+ + NADPH + O2 => H2O + NADP+ + 24-hydroxycholesterol  (endoplasmic reticulum)
   Genes: CYP46A1
   MetaNetX MNXR102288 Closed in the default model.

197. Oxysterol 7-Alpha-Hydroxylase (MAR01569), EC 1.14.13.15
   H+ + NADPH + O2 + 24-hydroxycholesterol => H2O + NADP+ + cholest-5-ene-3beta,7alpha,24(S)-triol  (endoplasmic reticulum)
   Genes: CYP39A1
   MetaNetX MNXR102283 Closed in the default model.

198. 3Alpha-Hydroxysteroid 3-Dehydrogenase (Si-Specific) (MAR02895), EC 1.1.1.50
   5beta-cholestane-3alpha,7alpha-diol + 2 NADP+ => 2 H+ + 2 NADPH + 7alpha-hydroxycholest-4-en-3-one  (mitochondria)
   Evidence: PMID 11454857
   MetaNetX MNXR103545 Closed in the default model.

199. Formation of 7-Ketolithocholate (MAR10448)
   H+ + NADPH + O2 + Chenodeoxycholate => 2 H2O + NADP+ + 7-Ketolithocholate  (cytosol)
   Evidence: PMID 11344576, 6631218

200. Formation of Ursodeoxycholate (MAR10449)
   H+ + NADPH + 7-Ketolithocholate => NADP+ + ursodeoxycholate  (cytosol)
   Evidence: PMID 11344576, 6631218 Closed in the default model.

201. Formation of Ursodeoxycholyl Coa (MAR10450)
   ATP + CoA + ursodeoxycholate => AMP + PPi + Ursodeoxycholyl Coenzyme A  (cytosol)
   Evidence: PMID 11344576, 6631218 Closed in the default model.

202. Ursodeoxycholic acid sulfotransferase (MAR12305), EC 2.8.2.14
   PAPS + ursodeoxycholate => H+ + PAP + Ursodeoxycholic acid 3-sulfate  (cytosol)
   Genes: SULT2A1
   Evidence: PMID 16949895, 19131563, 25210150

203. MAR10128
   ATP + CoA + ursodeoxycholate => AMP + PPi + ursodeoxycholoyl-CoA  (cytosol) Closed in the default model.

204. MAR10129
   H2O + ursodeoxycholoyl-CoA => CoA + H+ + ursodeoxycholate  (cytosol) Closed in the default model.

205. 3-dehydro-chenodehydroxycholic acid formation (MAR12146), EC 1.14.13.97
   H+ + NADPH + O2 + Chenodeoxycholate => 2 H2O + NADP+ + 3-Dehydrochenodeoxychollyc acid; 7oxo-3alpha-hydroxy-5beta-cholan-24-oic acid  (cytosol)
   Genes: CYP3A4
   Evidence: PMID 15708356, 17263554 Closed in the default model.

206. UDP-Glucuronosyltransferase (UGT) (cholic acid) (MAR12168), EC 2.4.1.17
   cholate + UDP-glucuronate => UDP + Cholic acid-24glucuronide, CA-24G  (endoplasmic reticulum)
   Genes: UGT2A1
   Evidence: PMID 10529008, 8244999, 21995321, 23756265 Closed in the default model.

207. UDP-Glucuronosyltransferase (UGT) cytosolic (chenodeoxycholic acid) (MAR12174), EC 2.4.1.17
   UDP-glucuronate + Chenodeoxycholate => UDP + Chenodeoxycholic acid-24glucuronide, CDCA-24G  (cytosol)
   Genes: UGT2A3 or UGT2A1 or UGT1A3
   Evidence: PMID 17058234, 23756265, 25210150 Closed in the default model.

208. UDP-Glucuronosyltransferase (UGT) (chenodeoxycholic acid) (MAR12175), EC 2.4.1.17
   UDP-glucuronate + Chenodeoxycholate => UDP + Chenodeoxycholic acid-24glucuronide, CDCA-24G  (endoplasmic reticulum)
   Genes: UGT2A3 or UGT2A1 or UGT1A3
   Evidence: PMID 17058234, 23756265, 25210150 Closed in the default model.

209. UDP-Glucuronosyltransferase (UGT) cytosolic (chenodeoxycholic acid) (MAR12178), EC 2.4.1.17
   UDP-glucuronate + Chenodeoxycholate => UDP + Chenodeoxycholic acid-3glucuronide, CDCA-3G  (cytosol)
   Genes: UGT2A3 or UGT2B7 or UGT2A1
   Evidence: PMID 17058234, 23756265, 25210150, 16749861, 10529008 Closed in the default model.

210. UDP-Glucuronosyltransferase (UGT) ER (chenodeoxycholic acid) (MAR12179), EC 2.4.1.17
   UDP-glucuronate + Chenodeoxycholate => UDP + Chenodeoxycholic acid-3glucuronide, CDCA-3G  (endoplasmic reticulum)
   Genes: UGT2A3 or UGT2B7 or UGT2A1
   Evidence: PMID 17058234, 23756265, 25210150, 16749861, 10529008 Closed in the default model.

211. Chenodeoxycholic acid 6alpha-hydroxylase (MAR12183), EC 1.14.13.97
   H+ + NADPH + O2 + Chenodeoxycholate => H2O + NADP+ + Hyocholic acid; gamma-Muricholate  (cytosol)
   Genes: CYP3A4
   Evidence: PMID 10216279, 17263554 Closed in the default model.

212. UDP-Glucuronosyltransferase (UGT) cytosolic (hyocholic acid) (MAR12246), EC 2.4.1.17
   UDP-glucuronate + Hyocholic acid; gamma-Muricholate => UDP + Hyocholic acid-24glucuronide, HCA-24G  (cytosol)
   Genes: UGT2A3 or UGT2B7 or UGT2A1
   Evidence: PMID 10529008, 8244999, 21995321, 23756265 Closed in the default model.

213. UDP-Glucuronosyltransferase (UGT) cytosolic (hyocholic acid) (MAR12250), EC 2.4.1.17
   UDP-glucuronate + Hyocholic acid; gamma-Muricholate => UDP + Hyocholic acid-6glucuronide, HCA-6G  (cytosol)
   Genes: UGT2B4 or UGT2B7
   Evidence: PMID 10529008, 8244999, 23756265 Closed in the default model.

214. UDP-Glucuronosyltransferase (UGT) (hyocholic acid) (MAR12247), EC 2.4.1.17
   UDP-glucuronate + Hyocholic acid; gamma-Muricholate => UDP + Hyocholic acid-24glucuronide, HCA-24G  (endoplasmic reticulum)
   Genes: UGT2A3 or UGT2B7 or UGT2A1
   Evidence: PMID 10529008, 8244999, 21995321, 23756265 Closed in the default model.

215. UDP-Glucuronosyltransferase (UGT) ER (hyocholic acid) (MAR12251), EC 2.4.1.17
   UDP-glucuronate + Hyocholic acid; gamma-Muricholate => UDP + Hyocholic acid-6glucuronide, HCA-6G  (endoplasmic reticulum)
   Genes: UGT2B4 or UGT2B7
   Evidence: PMID 10529008, 8244999, 23756265 Closed in the default model.

216. UDP-Glucuronosyltransferase (UGT) (hyodeoxycholic acid) (MAR12255), EC 2.4.1.17
   UDP-glucuronate + hyodeoxycholate => H+ + UDP + Hyodeoxycholic acid-24glucuronide, HDCA-24G  (endoplasmic reticulum)
   Genes: UGT2A3 or UGT2A1 or UGT1A3
   Evidence: PMID 10529008, 8244999, 21995321, 23756265 Closed in the default model.

217. UDP-Glucuronosyltransferase (UGT) ER (hyodeoxycholic acid) (MAR12259), EC 2.4.1.17
   UDP-glucuronate + hyodeoxycholate => H+ + UDP + Hyodeoxycholic acid-6glucuronide, HDCA-6G  (endoplasmic reticulum)
   Genes: UGT2A3 or UGT2B4 or UGT2B7 or UGT2A1
   Evidence: PMID 10529008, 8244999, 23756265 Closed in the default model.

218. UDP-Glucuronosyltransferase (UGT) ER (lithocholic acid) (MAR12273), EC 2.4.1.17
   lithocholate + UDP-glucuronate => UDP + Lithocholic acid-24glucuronide, CDCA-24G  (endoplasmic reticulum)
   Genes: UGT2A3 or UGT2B7 or UGT2A1 or UGT1A3
   Evidence: PMID 17058234, 23756265, 25210150 Closed in the default model.

219. UDP-Glucuronosyltransferase (UGT) ER (lithocholic acid) (MAR12277), EC 2.4.1.17
   lithocholate + UDP-glucuronate => UDP + Lithocholic acid-3glucuronide, CDCA-3G  (endoplasmic reticulum)
   Genes: UGT2A3 or UGT2B7 or UGT2A1
   Evidence: PMID 17058234, 23756265, 25210150, 16749861, 10529008, 21995321 Closed in the default model.

220. Taurodeoxycholic acid sulfotransferase (MAR12293), EC 2.8.2.14
   PAPS + taurodeoxycholate => H+ + PAP + Taurodeoxycholic acid 3-sulfate  (cytosol)
   Genes: SULT2A1
   Evidence: PMID 16949895, 19131563, 25210150

221. MAR10080
   ATP + CoA + alpha-muricholic acid => AMP + PPi + alpha-muricholoyl-CoA  (cytosol)
   Evidence: PMID 17404808, 19498215 Closed in the default model.

222. MAR10092
   H2O + alpha-muricholoyl-CoA => CoA + H+ + alpha-muricholic acid  (cytosol)
   Evidence: PMID 12810727, 6884990 Closed in the default model.

223. MAR10094, EC 6.2.1.7
   ATP + CoA + beta-muricholic acid => AMP + PPi + beta-muricholoyl-CoA  (cytosol)
   Evidence: PMID 12810727, 6884990 Closed in the default model.

224. MAR10095
   H2O + beta-muricholoyl-CoA => CoA + H+ + beta-muricholic acid  (cytosol)
   Evidence: PMID 12810727, 6884990 Closed in the default model.

225. MAR10097, EC 6.2.1.7
   ATP + CoA + omega-muricholic acid => AMP + PPi + omega-muricholoyl-CoA  (cytosol)
   Evidence: PMID 12810727, 6884990 Closed in the default model.

226. MAR10098
   H2O + omega-muricholoyl-CoA => CoA + H+ + omega-muricholic acid  (cytosol)
   Evidence: PMID 12810727, 6884990 Closed in the default model.

227. MAR10105, EC 6.2.1.7
   ATP + CoA + hyocholic acid => AMP + PPi + hyocholoyl-CoA  (cytosol)
   Evidence: PMID 12810727, 6884990 Closed in the default model.

228. MAR10106
   H2O + hyocholoyl-CoA => CoA + H+ + hyocholic acid  (cytosol)
   Evidence: PMID 12810727, 6884990 Closed in the default model.

229. MAR10111, EC 6.2.1.7
   ATP + CoA + dehydrocholic acid => AMP + PPi + dehydrocholoyl-CoA  (cytosol)
   Evidence: PMID 12810727, 6884990 Closed in the default model.

230. MAR10112
   H2O + dehydrocholoyl-CoA => CoA + H+ + dehydrocholic acid  (cytosol)
   Evidence: PMID 12810727, 6884990 Closed in the default model.